Cardiolipin Biosynthesis CL(18:2(9Z,12Z)/18:2(9Z,12Z)/22:5(7Z,10Z,13Z,16Z,19Z)/16:1(9Z)) (SMP0094904, PW095925)

Organism: Rattus norvegicus
Category: Metabolic

Summary
Cardiolipin (CL) is an important component of the inner mitochondrial membrane where it constitutes about 20% of the total lipid composition. It is essential for the optimal function of numerous enzymes that are involved in mitochondrial energy metabolism (Wikipedia). Cardiolipin biosynthesis occurs mainly in the mitochondria, but there also exists an alternative synthesis route for CDP-diacylglycerol that takes place in the endoplasmic reticulum. This second route may supplement this pathway. All membrane-localized enzymes are coloured dark green in the image. First, dihydroxyacetone phosphate (or glycerone phosphate) from glycolysis is used by the cytosolic enzyme glycerol-3-phosphate dehydrogenase [NAD(+)] to synthesize sn-glycerol 3-phosphate. Second, the mitochondrial outer membrane enzyme glycerol-3-phosphate acyltransferase esterifies an acyl-group to the sn-1 position of sn-glycerol 3-phosphate to form 1-acyl-sn-glycerol 3-phosphate (lysophosphatidic acid or LPA). Third, the enzyme 1-acyl-sn-glycerol-3-phosphate acyltransferase converts LPA into phosphatidic acid (PA or 1,2-diacyl-sn-glycerol 3-phosphate) by esterifying an acyl-group to the sn-2 position of the glycerol backbone. PA is then transferred to the inner mitochondrial membrane to continue cardiolipin synthesis. Fourth, magnesium-dependent phosphatidate cytidylyltransferase catalyzes the conversion of PA into CDP-diacylglycerol. Fifth, CDP-diacylglycerol--glycerol-3-phosphate 3-phosphatidyltransferase synthesizes phosphatidylglycerophosphate (PGP). Sixth, phosphatidylglycerophosphatase and protein-tyrosine phosphatase dephosphorylates PGP to form phosphatidylglycerol (PG). Last, cardiolipin synthase catalyzes the synthesis of cardiolipin by transferring a phosphatidyl group from a second CDP-diacylglycerol to PG. It requires a divalent metal cation cofactor.

Proteins
Phosphatidate cytidylyltransferase (Cds2, G3V8W2); Phosphatidylglycerophosphatase and protein-tyrosine phosphatase 1 (Ptpmt1, G3V7B6); CDP-diacylglycerol--glycerol-3-phosphate 3-phosphatidyltransferase (Pgs1, D4A5W8); Cardiolipin synthase (CMP-forming) (Crls1, Q5U2V5); Glycerol-3-phosphate dehydrogenase [NAD(+)] (Gpd1l, D3ZAP9); Glycerol-3-phosphate acyltransferase 2, mitochondrial (Gpat2, D3ZI76); 1-acylglycerol-3-phosphate O-acyltransferase 1

Metabolites
CDP-DG(18:2(9Z,12Z)/18:2(9Z,12Z)); CDP-DG(22:5(7Z,10Z,13Z,16Z,19Z)/16:1(9Z)); CL(18:2(9Z,12Z)/18:2(9Z,12Z)/22:5(7Z,10Z,13Z,16Z,19Z)/16:1(9Z)); Coenzyme A; Cytidine monophosphate; Cytidine triphosphate; Dihydroxyacetone phosphate; Glycerol 3-phosphate; Hydrogen Ion; LPA(18:2(9Z,12Z)/0:0); Linoleoyl-CoA; NAD; NADH; PA(18:2(9Z,12Z)/18:2(9Z,12Z)); PG(18:2(9Z,12Z)/18:2(9Z,12Z)); PGP(18:2(9Z,12Z)/18:2(9Z,12Z)); Phosphate; Pyrophosphate; Water

Steps
1. NADH + Dihydroxyacetone phosphate + Hydrogen Ion => NAD + Glycerol 3-phosphate; catalyst: Glycerol-3-phosphate dehydrogenase [NAD(+)], cytoplasmic (Gpd1l)
2. Linoleoyl-CoA + Glycerol 3-phosphate => Coenzyme A + LPA(18:2(9Z,12Z)/0:0); catalyst: Glycerol-3-phosphate acyltransferase 2, mitochondrial (Gpat2)
3. Linoleoyl-CoA + LPA(18:2(9Z,12Z)/0:0) => Coenzyme A + PA(18:2(9Z,12Z)/18:2(9Z,12Z)); catalyst: 1-acylglycerol-3-phosphate O-acyltransferase 1
4. Transport: PA(18:2(9Z,12Z)/18:2(9Z,12Z)) [Mitochondrial Outer Membrane] => PA(18:2(9Z,12Z)/18:2(9Z,12Z)) [Mitochondrial Inner Membrane]
5. Cytidine triphosphate + PA(18:2(9Z,12Z)/18:2(9Z,12Z)) => CDP-DG(18:2(9Z,12Z)/18:2(9Z,12Z)) + Pyrophosphate; catalyst: Phosphatidate cytidylyltransferase (Cds2); EC 2.7.7.41
6. CDP-DG(18:2(9Z,12Z)/18:2(9Z,12Z)) + Glycerol 3-phosphate => Cytidine monophosphate + PGP(18:2(9Z,12Z)/18:2(9Z,12Z)); catalyst: CDP-diacylglycerol--glycerol-3-phosphate 3-phosphatidyltransferase (Pgs1); EC 2.7.8.5
7. Water + PGP(18:2(9Z,12Z)/18:2(9Z,12Z)) => Phosphate + PG(18:2(9Z,12Z)/18:2(9Z,12Z)); catalyst: Phosphatidylglycerophosphatase and protein-tyrosine phosphatase 1 (Ptpmt1)
8. PG(18:2(9Z,12Z)/18:2(9Z,12Z)) + CDP-DG(22:5(7Z,10Z,13Z,16Z,19Z)/16:1(9Z)) => Cytidine monophosphate + CL(18:2(9Z,12Z)/18:2(9Z,12Z)/22:5(7Z,10Z,13Z,16Z,19Z)/16:1(9Z)); catalyst: Cardiolipin synthase (CMP-forming) (Crls1)

Linked pathways
Glycolysis via Dihydroxyacetone phosphate